Chloroalkane and chloroalkene degradation in Mobilibacterium timonense (metagenomic species pangenome msp_1035)
Subsystem of Gut microbiome atlas model msp_1035, a genome-scale metabolic model of Mobilibacterium timonense (metagenomic species pangenome msp_1035). It holds 6 reactions.
The model file names no subsystems; reactions are grouped by the subsystem or pathway that their identifiers have in BiGG, VMH, KEGG or MetaCyc, so a group may be only a fragment of its pathway.

- H2O + NAD + 2-Chloroethanal → NADH + 2 H+ + Chloroacetic acid in the cytosol. Chloroacetaldehyde:NAD+ oxidoreductase (EC 1.2.1.3), no gene assigned.
- H2O + ATP + H+ + Ethyne + Reducedferredoxin ⇌ ADP + Phosphate + Ethylene + Oxidizedferredoxin in the cytosol. rxn06926 (EC 1.18.6.1), no gene assigned.
- NAD + trans-3-Chloro-2-propene-1-ol ⇌ NADH + H+ + 3-Chloroallyl aldehyde in the cytosol. trans-3-Chloro-2-propene-1-ol:NAD+ oxidoreductase (EC 1.1.1.1), no gene assigned.
- H2O + 3-Chloroallyl aldehyde → 3 H+ + trans-3-Chloroacrylic acid in the cytosol. rxn03552 (EC 1.2.1.3), no gene assigned.
- NAD + cis-3-Chloro-2-propene-1-ol ⇌ NADH + H+ + cis-3-Chloroallyl aldehyde in the cytosol. cis-3-Chloro-2-propene-1-ol:NAD+ oxidoreductase (EC 1.1.1.1), no gene assigned.
- H2O + cis-3-Chloroallyl aldehyde → 3 H+ + cis-3-Chloroacrylic acid in the cytosol. rxn06890 (EC 1.2.1.3), no gene assigned.